Xylan Metabolism in an organism or community that the file does not name
Subsystem of SRR9274592.asm1 (Gibbons-Lab/2021_microbiome_course_data), a genome-scale metabolic model of an organism or community that the file does not name. It holds 4 reactions and 2 genes.
The model file names no subsystems; reactions are grouped by the subsystem or pathway that their identifiers have in BiGG, VMH, KEGG or MetaCyc, so a group may be only a fragment of its pathway.

1. Alpha-glucuronidase, de-branching xylan
   H2O + Xylan (4 backbone units, 1 glcur side chain) ⇌ D-Glucuronate + Xylotetraose  (cytosol)

2. Exo-xylosidase
   3 H2O + Xylotetraose ⇌ 4 D-Xylose  (cytosol)
   Genes: k141_106_14 or k141_39_71

3. Exo-xylosidase
   2 H2O + Xylotriose ⇌ 3 D-Xylose  (cytosol)
   Genes: k141_106_14 or k141_39_71

4. Exo-xylosidase
   H2O + Xylobiose ⇌ 2 D-Xylose  (cytosol)
   Genes: k141_106_14 or k141_39_71

Genes: k141_106_14, k141_39_71